One subsystem of AGORA 1.03 Gemella morbillorum M424, a genome-scale metabolic model of Gemella morbillorum M424: 5 reactions and 5 genes.

reaction | equation | compartment | EC | gene rule | PMID
glutamate racemase | D-Glutamate ⇌ L-glutamate(1-) | cytosol | 5.1.1.3 | 562982.3.peg.222 | -
Glutamine Synthetase | ATP + L-glutamate(1-) + Ammonium → ADP + L-glutamine + proton + hydrogenphosphate | cytosol | 6.3.1.2 | 562982.3.peg.1533 | -
L-Glutamate:NADP+ oxidoreductase (transaminating) | 2 L-glutamate(1-) + Nicotinamide adenine dinucleotide phosphate ⇌ 2-Oxoglutarate + L-glutamine + proton + Nicotinamide adenine dinucleotide phosphate - reduced | cytosol | - | unknown gene and g.2334.peg.1028 | -
glutamate synthase (NADPH) | 2-Oxoglutarate + L-glutamine + proton + Nicotinamide adenine dinucleotide phosphate - reduced → 2 L-glutamate(1-) + Nicotinamide adenine dinucleotide phosphate | cytosol | 1.4.1.13 | 562982.3.peg.868 | -
glutamate dehydrogenase (NAD) | L-glutamate(1-) + Water + Nicotinamide adenine dinucleotide → 2-Oxoglutarate + proton + Nicotinamide adenine dinucleotide - reduced + Ammonium | cytosol | 1.4.1.2, 1.4.1.3, 1.4.1.4 | 562982.3.peg.622 | -

Genes: 562982.3.peg.1533, 562982.3.peg.622, g.2334.peg.1028, 562982.3.peg.222, 562982.3.peg.868

Subsystem: Glutamate metabolism